Mannan Metabolism in Butyrivibrio proteoclasticus B316
Subsystem of EMBL GEMs Butyrivibrio proteoclasticus B316, a genome-scale metabolic model of Butyrivibrio proteoclasticus B316. It holds 3 reactions and 1 gene.
The model file names no subsystems; reactions are grouped by the subsystem or pathway that their identifiers have in BiGG, VMH, KEGG or MetaCyc, so a group may be only a fragment of its pathway.

reaction | equation | compartment | EC | gene rule | PMID
Mannase | H2O + Mannotetraose -> D-Mannose + Mannotriose (beta-1,4) | cytosol | - | WP_013282573.1 | -
Mannase | H2O + Mannotriose (beta-1,4) -> D-Mannose + Mannobiose (beta-1,4) | cytosol | - | WP_013282573.1 | -
Mannase | H2O + Mannobiose (beta-1,4) -> 2 D-Mannose | cytosol | - | WP_013282573.1 | -